Pathway: Metabolic pathways - Parabacteroides goldsteinii (part 4 of 6)
KEGG pathway pgol01100
Organism: Parabacteroides goldsteinii (Prokaryotes > Bacteria > Bacteroidota > Parabacteroides)
The steps and any description are KEGG's general ones. This genome's genes are matched to them by orthology.

[Adenine ribonucleotide degradation, AMP => Urate (module M00958, partly present)]
Step 2: IMP <=> Inosine. IMP + H2O <=> Inosine + Orthophosphate (R01126, EC 3.1.3.5). Catalysed by 5'/3'-nucleotidase: surE (K6V26_25770).
Step 3: From the substrate of step 1: AMP <=> Adenosine. AMP + H2O <=> Adenosine + Orthophosphate (R00183, EC 3.1.3.5). Catalysed by 5'/3'-nucleotidase: surE.
Step 4: Adenosine <=> Inosine. Adenosine + H2O <=> Inosine + Ammonia (R01560, EC 3.5.4.4). Catalysed by purine-nucleoside/S-methyl-5'-thioadenosine phosphorylase / adenosine deaminase: pgeF (K6V26_15075).
Step 5: Inosine <=> Hypoxanthine. Inosine + Orthophosphate <=> Hypoxanthine + alpha-D-Ribose 1-phosphate (R01863, EC 2.4.2.1). Catalysed by purine-nucleoside phosphorylase: K6V26_06945; purine-nucleoside/S-methyl-5'-thioadenosine phosphorylase / adenosine deaminase: pgeF.
Step 6: Hypoxanthine <=> Xanthine. Reaction R01768 or R01769. No gene is listed for this step.
Step 7: Xanthine <=> Urate. Reaction R02103 or R02107. No gene is listed for this step.

[Phenylalanine biosynthesis, chorismate => phenylpyruvate => phenylalanine (module M00024, partly present)]
Step 1: Chorismate <=> Prephenate (R01715, EC 5.4.99.5). Catalysed by chorismate mutase: K6V26_13245.
Step 2: Prephenate <=> Phenylpyruvate. Prephenate <=> Phenylpyruvate + H2O + CO2 (R01373, EC 4.2.1.51). Catalysed by prephenate dehydratase: K6V26_13235.
Step 3: Phenylpyruvate <=> L-Phenylalanine. L-Phenylalanine + 2-Oxoglutarate <=> Phenylpyruvate + L-Glutamate (R00694, EC 2.6.1.1, 2.6.1.9). Catalysed by aspartate aminotransferase: K6V26_02470, K6V26_18975; histidinol-phosphate aminotransferase: hisC.

[C10-C20 isoprenoid biosynthesis, bacteria (module M00364, partly present)]
Step 1: Dimethylallyl diphosphate + Isopentenyl diphosphate <=> Geranyl diphosphate. Dimethylallyl diphosphate + Isopentenyl diphosphate <=> Diphosphate + Geranyl diphosphate (R01658, EC 2.5.1.1). Catalysed by geranylgeranyl diphosphate synthase, type II: K6V26_17520.
Step 2: Geranyl diphosphate + Isopentenyl diphosphate <=> trans,trans-Farnesyl diphosphate. Geranyl diphosphate + Isopentenyl diphosphate <=> Diphosphate + trans,trans-Farnesyl diphosphate (R02003, EC 2.5.1.10). Catalysed by geranylgeranyl diphosphate synthase, type II: K6V26_17520.
Step 3: trans,trans-Farnesyl diphosphate + Isopentenyl diphosphate <=> Geranylgeranyl diphosphate. trans,trans-Farnesyl diphosphate + Isopentenyl diphosphate <=> Diphosphate + Geranylgeranyl diphosphate (R02061, EC 2.5.1.29). Catalysed by geranylgeranyl diphosphate synthase, type II: K6V26_17520.

[Methionine degradation (module M00035, partly present)]
Step 1: L-Methionine <=> S-Adenosyl-L-methionine. Orthophosphate + Diphosphate + S-Adenosyl-L-methionine <=> ATP + L-Methionine + H2O (R00177, EC 2.5.1.6). Catalysed by S-adenosylmethionine synthetase: metK (K6V26_27240).
Step 2: S-Adenosyl-L-methionine <=> S-Adenosyl-L-homocysteine. S-Adenosyl-L-methionine + DNA cytosine <=> S-Adenosyl-L-homocysteine + 5-Methylcytosine in DNA (R04858, EC 2.1.1.37). Catalysed by DNA (cytosine-5)-methyltransferase 1: K6V26_14770.
Step 3: S-Adenosyl-L-homocysteine <=> L-Homocysteine. S-Adenosyl-L-homocysteine + H2O <=> Adenosine + L-Homocysteine (R00192, EC 3.13.2.1). Catalysed by adenosylhomocysteinase: ahcY (K6V26_21080).
Step 4: L-Serine + L-Homocysteine <=> L-Cystathionine. Reaction R01290. No gene is listed for this step.

[Propanoyl-CoA metabolism, propanoyl-CoA => succinyl-CoA (module M00741, partly present)]
Step 1: Propanoyl-CoA <=> (S)-Methylmalonyl-CoA. ATP + Propanoyl-CoA + HCO3- <=> ADP + Orthophosphate + (S)-Methylmalonyl-CoA (R01859, EC 6.4.1.3). Catalysed by propionyl-CoA carboxylase beta subunit: K6V26_08605, K6V26_19740.
Step 2: (S)-Methylmalonyl-CoA <=> (R)-Methylmalonyl-CoA. (R)-Methylmalonyl-CoA <=> (S)-Methylmalonyl-CoA (R02765, EC 5.1.99.1). Catalysed by methylmalonyl-CoA/ethylmalonyl-CoA epimerase: mce (K6V26_03875).
Step 3: (R)-Methylmalonyl-CoA <=> Succinyl-CoA (R00833, EC 5.4.99.2). Catalysed by methylmalonyl-CoA mutase: mutA (K6V26_27965), scpA (K6V26_27970).

[Galactose degradation, Leloir pathway, galactose => alpha-D-glucose-1P (module M00632, partly present)]
Step 1: D-Galactose <=> alpha-D-Galactose (R10619, EC 5.1.3.3). Catalysed by aldose 1-epimerase: K6V26_12535, K6V26_17435, K6V26_21815.
Step 2: alpha-D-Galactose <=> alpha-D-Galactose 1-phosphate. ATP + alpha-D-Galactose <=> ADP + alpha-D-Galactose 1-phosphate (R01092, EC 2.7.1.6). Catalysed by galactokinase: galK (K6V26_12545).
Step 3: alpha-D-Galactose 1-phosphate + UDP-glucose <=> UDP-alpha-D-galactose + D-Glucose 1-phosphate. Reaction R00955. No gene is listed for this step.
Step 4: UDP-alpha-D-galactose <=> UDP-glucose. UDP-glucose <=> UDP-alpha-D-galactose (R00291, EC 5.1.3.2). Catalysed by UDP-glucose 4-epimerase: galE (K6V26_03105).

[Guanine ribonucleotide degradation, GMP => Urate (module M00959, partly present)]
Step 1: GMP <=> Guanosine. GMP + H2O <=> Guanosine + Orthophosphate (R01227, EC 3.1.3.5). Catalysed by 5'/3'-nucleotidase: surE.
Step 2: Guanosine <=> Guanine. Guanosine + Orthophosphate <=> Guanine + alpha-D-Ribose 1-phosphate (R02147, EC 2.4.2.1). Catalysed by purine-nucleoside phosphorylase: K6V26_06945; purine-nucleoside/S-methyl-5'-thioadenosine phosphorylase / adenosine deaminase: pgeF.
Step 3: Guanine <=> Xanthine. Guanine + H2O <=> Xanthine + Ammonia (R01676, EC 3.5.4.3). Catalysed by guanine deaminase: guaD (K6V26_09865).
Step 4: Xanthine <=> Urate. Reaction R02103 or R02107. No gene is listed for this step.

[Thiamine salvage pathway, HMP/HET => TMP (module M00899, partly present)]
Step 1: 5-(2-Hydroxyethyl)-4-methylthiazole <=> 4-Methyl-5-(2-phosphooxyethyl)thiazole. Reaction R04448. No gene is listed for this step.
Step 2: New starting compound: 4-Amino-5-hydroxymethyl-2-methylpyrimidine <=> 4-Amino-2-methyl-5-(phosphooxymethyl)pyrimidine. ATP + 4-Amino-5-hydroxymethyl-2-methylpyrimidine <=> ADP + 4-Amino-2-methyl-5-(phosphooxymethyl)pyrimidine (R03471, EC 2.7.1.49). Catalysed by hydroxymethylpyrimidine/phosphomethylpyrimidine kinase: thiD.
Step 3: 4-Amino-2-methyl-5-(phosphooxymethyl)pyrimidine <=> 4-Amino-5-hydroxymethyl-2-methylpyrimidine diphosphate. Reaction R04509 (thiD), as in step 4 of module M00896.
Step 4: 4-Amino-5-hydroxymethyl-2-methylpyrimidine diphosphate + 4-Methyl-5-(2-phosphooxyethyl)thiazole <=> Thiamin monophosphate. 4-Amino-5-hydroxymethyl-2-methylpyrimidine diphosphate + 4-Methyl-5-(2-phosphooxyethyl)thiazole <=> Diphosphate + Thiamin monophosphate (R03223, EC 2.5.1.3). Catalysed by thiamine-phosphate pyrophosphorylase: K6V26_09100.

[GDP-DDmanHep biosynthesis, sedoheptulose-7P => GDP-DDmanHep (module M01028, partly present)]
Step 1: Sedoheptulose 7-phosphate <=> D-glycero-alpha-D-manno-Heptose 7-phosphate (R09769, EC 5.3.1.28). Catalysed by D-sedoheptulose 7-phosphate isomerase: K6V26_21090.
Step 2: D-glycero-alpha-D-manno-Heptose 7-phosphate <=> D-glycero-alpha-D-manno-Heptose 1,7-bisphosphate. D-glycero-alpha-D-manno-Heptose 7-phosphate + ATP <=> D-glycero-alpha-D-manno-Heptose 1,7-bisphosphate + ADP (R09770, EC 2.7.1.168). Catalysed by D-glycero-alpha-D-manno-heptose-7-phosphate kinase: K6V26_21085.
Step 3: D-glycero-alpha-D-manno-Heptose 1,7-bisphosphate <=> D-glycero-alpha-D-manno-Heptose 1-phosphate. D-glycero-alpha-D-manno-Heptose 1,7-bisphosphate + H2O <=> D-glycero-alpha-D-manno-Heptose 1-phosphate + Orthophosphate (R09771, EC 3.1.3.83). Catalysed by D-glycero-D-manno-heptose 1,7-bisphosphate phosphatase: K6V26_21100.
Step 4: D-glycero-alpha-D-manno-Heptose 1-phosphate <=> GDP-D-glycero-alpha-D-manno-heptose. Reaction R09772. No gene is listed for this step.

[UDP-Xyl/L-Ara biosynthesis, UDP-Glc => UDP-Xyl => UDP-L-Ala (module M00997, partly present)]
Step 1: UDP-glucose <=> UDP-glucuronate. UDP-glucose + H2O + 2 NAD+ <=> UDP-glucuronate + 2 NADH + 2 H+ (R00286, EC 1.1.1.22). Catalysed by UDPglucose 6-dehydrogenase: K6V26_11420, K6V26_21185.
Step 2: UDP-glucuronate <=> UDP-D-xylose. UDP-glucuronate <=> UDP-D-xylose + CO2 (R01384, EC 4.1.1.35). Catalysed by UDP-glucuronate decarboxylase: K6V26_07335, K6V26_11415, K6V26_21190.
Step 3: UDP-D-xylose <=> UDP-L-arabinose. Reaction R01473. No gene is listed for this step.

[Further reactions]
* Pyruvate <=> Oxaloacetate. ATP + Pyruvate + HCO3- <=> ADP + Orthophosphate + Oxaloacetate (R00344, EC 6.4.1.1). Catalysed by pyruvate carboxylase subunit B: K6V26_19905.
* (2S)-Ethylmalonyl-CoA <=> (2R)-Ethylmalonyl-CoA (R09979, EC 5.1.99.1). Catalysed by methylmalonyl-CoA/ethylmalonyl-CoA epimerase: mce.
* 2-Oxoglutarate <=> L-Glutamate. L-Glutamate + NADP+ + H2O <=> 2-Oxoglutarate + Ammonia + NADPH + H+ (R00248, EC 1.4.1.13, 1.4.1.4). Catalysed by glutamate dehydrogenase (NADP+): K6V26_15935, gdhA (K6V26_16165); glutamate synthase (NADPH) large chain: gltB (K6V26_12915); glutamate synthase (NADPH) small chain: K6V26_12920, gltA (K6V26_17905).
* D-Erythrose 4-phosphate + Glycerone phosphate <=> Sedoheptulose 1,7-bisphosphate. Sedoheptulose 1,7-bisphosphate <=> Glycerone phosphate + D-Erythrose 4-phosphate (R01829, EC 4.1.2.13). Catalysed by fructose-bisphosphate aldolase, class II: K6V26_15320; fructose-bisphosphate aldolase, class I: K6V26_04280.
* 5'-Methylthioadenosine <=> S-Methyl-5-thio-D-ribose 1-phosphate. 5'-Methylthioadenosine + Orthophosphate <=> Adenine + S-Methyl-5-thio-D-ribose 1-phosphate (R01402, EC 2.4.2.28). Catalysed by purine-nucleoside/S-methyl-5'-thioadenosine phosphorylase / adenosine deaminase: pgeF.
* S-Methyl-5-thio-D-ribose 1-phosphate <=> S-Methyl-5-thio-D-ribulose 1-phosphate (R04420, EC 5.3.1.23). Catalysed by methylthioribose-1-phosphate isomerase: mtnA (K6V26_28175).
* Cobalt-sirohydrochlorin <=> Cobalt-factor III. Cobalt-sirohydrochlorin + S-Adenosyl-L-methionine <=> Cobalt-factor III + S-Adenosyl-L-homocysteine (R05808, EC 2.1.1.151). Catalysed by precorrin-2/cobalt-factor-2 C20-methyltransferase: cobI (K6V26_07010).
* Cobalt-precorrin 5B <=> Cobalt-precorrin 6. Cobalt-precorrin 5B + S-Adenosyl-L-methionine <=> Cobalt-precorrin 6 + S-Adenosyl-L-homocysteine (R07773, EC 2.1.1.195). Catalysed by cobalt-precorrin-5B (C1)-methyltransferase: cbiD (K6V26_07035).
* Cobalt-dihydro-precorrin 6 <=> Cobalt-precorrin 7. Cobalt-dihydro-precorrin 6 + S-Adenosyl-L-methionine <=> Cobalt-precorrin 7 + S-Adenosyl-L-homocysteine + CO2 (R07774, EC 2.1.1.196). Catalysed by precorrin-6B C5,15-methyltransferase / cobalt-precorrin-6B C5,C15-methyltransferase: cbiE (K6V26_07045).
* Cobalt-precorrin 7 <=> Cobalt-precorrin 8. Cobalt-precorrin 7 + S-Adenosyl-L-methionine <=> Cobalt-precorrin 8 + S-Adenosyl-L-homocysteine (R07775, EC 2.1.1.289). Catalysed by precorrin-6B C5,15-methyltransferase / cobalt-precorrin-6B C5,C15-methyltransferase: cbiE.
* Cobyrinate <=> Cob(II)yrinate a,c diamide. Cobyrinate + 2 L-Glutamine + 2 ATP + 2 H2O <=> Cob(II)yrinate a,c diamide + 2 L-Glutamate + 2 ADP + 2 Orthophosphate (R05815, EC 6.3.5.11). Catalysed by cobyrinic acid a,c-diamide synthase: K6V26_11460.
* CTP + D-Ribitol 5-phosphate <=> CDP-ribitol. CTP + D-Ribitol 5-phosphate <=> Diphosphate + CDP-ribitol (R02921, EC 2.7.7.40). Catalysed by D-ribitol-5-phosphate cytidylyltransferase: K6V26_08015.
* Chorismate <=> Isochorismate (R01717, EC 5.4.4.2). Catalysed by isochorismate synthase: K6V26_08565.
* Isochorismate <=> 2-Succinyl-5-enolpyruvyl-6-hydroxy-3-cyclohexene-1-carboxylate. Isochorismate + 2-Oxoglutarate <=> 2-Succinyl-5-enolpyruvyl-6-hydroxy-3-cyclohexene-1-carboxylate + CO2 (R08165, EC 2.2.1.9). Catalysed by 2-succinyl-5-enolpyruvyl-6-hydroxy-3-cyclohexene-1-carboxylate synthase: menD (K6V26_08560).
* 2-Succinylbenzoyl-CoA <=> 1,4-Dihydroxy-2-naphthoyl-CoA. 2-Succinylbenzoyl-CoA <=> 1,4-Dihydroxy-2-naphthoyl-CoA + H2O (R07263, EC 4.1.3.36). Catalysed by naphthoate synthase: menB (K6V26_08555).
* Precorrin 2 <=> Precorrin 3A. S-Adenosyl-L-methionine + Precorrin 2 <=> S-Adenosyl-L-homocysteine + Precorrin 3A + H+ (R03948, EC 2.1.1.130). Catalysed by precorrin-2/cobalt-factor-2 C20-methyltransferase: cobI.
* Precorrin 6Y <=> Precorrin 8X. 2 S-Adenosyl-L-methionine + Precorrin 6Y <=> 2 S-Adenosyl-L-homocysteine + Precorrin 8X + CO2 (R05149, EC 2.1.1.132). Catalysed by precorrin-6B C5,15-methyltransferase / cobalt-precorrin-6B C5,C15-methyltransferase: cbiE.
* Hydrogenobyrinate <=> Hydrogenobyrinate a,c diamide. Hydrogenobyrinate + 2 L-Glutamine + 2 ATP + 2 H2O <=> Hydrogenobyrinate a,c diamide + 2 Orthophosphate + 2 L-Glutamate + 2 ADP (R05224, EC 6.3.5.9). Catalysed by cobyrinic acid a,c-diamide synthase: K6V26_11460.
* D-Glycerate <=> 2-Phospho-D-glycerate. D-Glycerate + ATP <=> 2-Phospho-D-glycerate + ADP (R08572, EC 2.7.1.165). Catalysed by glycerate 2-kinase: K6V26_14565.
* 2-Phosphoglycolate <=> Glycolate. 2-Phosphoglycolate + H2O <=> Glycolate + Orthophosphate (R01334, EC 3.1.3.18). Catalysed by phosphoglycolate phosphatase: K6V26_01380, K6V26_28135.
* Uridine <=> alpha-D-Ribose 1-phosphate. Uridine + Orthophosphate <=> Uracil + alpha-D-Ribose 1-phosphate (R01876, EC 2.4.2.3). Catalysed by uridine phosphorylase: K6V26_01155.
* 1,4-Dihydroxy-2-naphthoate + all-trans-Polyprenyl diphosphate <=> Demethylmenaquinol. all-trans-Polyprenyl diphosphate + 1,4-Dihydroxy-2-naphthoate <=> Demethylmenaquinol + Diphosphate + CO2 (R10757, EC 2.5.1.74). Catalysed by 1,4-dihydroxy-2-naphthoate polyprenyltransferase: K6V26_13995.
* Demethylmenaquinol <=> Menaquinol. Demethylmenaquinol + S-Adenosyl-L-methionine <=> Menaquinol + S-Adenosyl-L-homocysteine (R09736, EC 2.1.1.163). Catalysed by demethylmenaquinone methyltransferase / 2-methoxy-6-polyprenyl-1,4-benzoquinol methylase: ubiE (K6V26_02510).
* 2-Methoxy-6-all-trans-polyprenyl-1,4-benzoquinol <=> 5-Methoxy-2-methyl-3-(all-trans-polyprenyl)benzene-1,4-diol. S-Adenosyl-L-methionine + 2-Methoxy-6-all-trans-polyprenyl-1,4-benzoquinol <=> S-Adenosyl-L-homocysteine + 5-Methoxy-2-methyl-3-(all-trans-polyprenyl)benzene-1,4-diol (R09737, EC 2.1.1.201). Catalysed by demethylmenaquinone methyltransferase / 2-methoxy-6-polyprenyl-1,4-benzoquinol methylase: ubiE.
* D-Xylulose <=> D-Xylulose 5-phosphate. ATP + D-Xylulose <=> ADP + D-Xylulose 5-phosphate (R01639, EC 2.7.1.17). Catalysed by xylulokinase: K6V26_06185, xylB (K6V26_15475), K6V26_19980.
* N-Succinyl-2-L-amino-6-oxoheptanedioate <=> N-Succinyl-LL-2,6-diaminoheptanedioate. N-Succinyl-LL-2,6-diaminoheptanedioate + 2-Oxoglutarate <=> N-Succinyl-2-L-amino-6-oxoheptanedioate + L-Glutamate (R04475, EC 2.6.1.17). Catalysed by acetylornithine/N-succinyldiaminopimelate aminotransferase: K6V26_02340.
* (GlcA)2 (GlcNAc)2 (S)2 <=> (GlcA)2 (GlcNAc)1 (S)2. G13038 + H2O <=> G13039 + N-Acetyl-D-glucosamine (R07816, EC 3.2.1.50). Catalysed by alpha-N-acetylglucosaminidase: K6V26_06825, K6V26_12935, K6V26_23995, K6V26_27170.
* Phenylacetic acid <=> Phenylacetyl-CoA. ATP + Phenylacetic acid + CoA <=> AMP + Diphosphate + Phenylacetyl-CoA (R02539, EC 6.2.1.30). Catalysed by phenylacetate-CoA ligase: K6V26_12270.
* Coproporphyrinogen III <=> Coproporphyrin III. Coproporphyrinogen III + 3 Oxygen <=> Coproporphyrin III + 3 Hydrogen peroxide (R04178, EC 1.3.3.15). Catalysed by protoporphyrinogen/coproporphyrinogen III oxidase: hemG.
* L-Leucine <=> 4-Methyl-2-oxopentanoate. L-Leucine + 2-Oxoglutarate <=> 4-Methyl-2-oxopentanoate + L-Glutamate (R01090, EC 2.6.1.42). Catalysed by branched-chain amino acid aminotransferase: K6V26_12685.
* 4-Methyl-2-oxopentanoate + Thiamin diphosphate <=> 3-Methyl-1-hydroxybutyl-ThPP + CO2 (R07601, EC 1.2.4.4). Catalysed by 2-oxoisovalerate dehydrogenase E1 component: K6V26_08100.
* 3-Methyl-1-hydroxybutyl-ThPP + Enzyme N6-(lipoyl)lysine <=> [Dihydrolipoyllysine-residue (2-methylpropanoyl)transferase] S-(3-methylbutanoyl)dihydrolipoyllysine + Thiamin diphosphate (R07602, EC 1.2.4.4). Catalysed by 2-oxoisovalerate dehydrogenase E1 component: K6V26_08100.
* D-Fructose 6-phosphate <=> D-Mannose 6-phosphate. D-Mannose 6-phosphate <=> D-Fructose 6-phosphate (R00772, EC 5.3.1.8). Catalysed by mannose-6-phosphate isomerase: K6V26_05900.
* Oxaloacetate <=> L-Aspartate. L-Aspartate + 2-Oxoglutarate <=> Oxaloacetate + L-Glutamate (R00355, EC 2.6.1.1). Catalysed by aspartate aminotransferase: K6V26_02470, K6V26_18975.
* Anthraniloyl-CoA <=> 2-Methylquinolin-4-ol. Anthraniloyl-CoA + 2 Malonyl-CoA <=> 2-Methylquinolin-4-ol + 3 CO2 + 3 CoA (R12049, EC 2.3.1.-). Catalysed by acyl carrier protein: K6V26_04110, K6V26_21410.
* Indoleglycerol phosphate <=> Indole. Indoleglycerol phosphate <=> Indole + D-Glyceraldehyde 3-phosphate (R02340, EC 4.2.1.20). Catalysed by tryptophan synthase alpha chain: trpA; tryptophan synthase beta chain: trpB; tryptophan synthase beta chain: K6V26_24875.
* L-2-Amino-6-oxoheptanedioate <=> meso-2,6-Diaminoheptanedioate. meso-2,6-Diaminoheptanedioate + NADP+ + H2O <=> L-2-Amino-6-oxoheptanedioate + Ammonia + NADPH + H+ (R02755, EC 1.4.1.16). Catalysed by diaminopimelate dehydrogenase: K6V26_18475.
* Acetate <=> Acetyl-CoA. ATP + Acetate + CoA <=> AMP + Diphosphate + Acetyl-CoA (R00235, EC 6.2.1.1). Catalysed by acetyl-CoA synthetase: K6V26_00890.
* 5,10-Methylenetetrahydrofolate <=> 5-Methyltetrahydrofolate. 5-Methyltetrahydrofolate + NAD+ <=> 5,10-Methylenetetrahydrofolate + NADH + H+ (R07168, EC 1.5.1.54). Catalysed by methylenetetrahydrofolate reductase (NADH): metF (K6V26_12690).
* 4-Phospho-D-erythronate <=> 2-Oxo-3-hydroxy-4-phosphobutanoate. 4-Phospho-D-erythronate + NAD+ <=> 2-Oxo-3-hydroxy-4-phosphobutanoate + NADH + H+ (R04210, EC 1.1.1.290). Catalysed by erythronate-4-phosphate dehydrogenase: pdxB (K6V26_21380).
* 2-Oxo-3-hydroxy-4-phosphobutanoate <=> O-Phospho-4-hydroxy-L-threonine. O-Phospho-4-hydroxy-L-threonine + 2-Oxoglutarate <=> 2-Oxo-3-hydroxy-4-phosphobutanoate + L-Glutamate (R05085, EC 2.6.1.52). Catalysed by phosphoserine aminotransferase: serC.
* 3-Amino-2-oxopropyl phosphate <=> Pyridoxine phosphate. 3-Amino-2-oxopropyl phosphate + 1-Deoxy-D-xylulose 5-phosphate <=> Pyridoxine phosphate + Orthophosphate + 2 H2O (R05838, EC 2.6.99.2). Catalysed by pyridoxine 5-phosphate synthase: K6V26_13955.
* D-Galactonate <=> 2-Dehydro-3-deoxy-D-galactonate. D-Galactonate <=> 2-Dehydro-3-deoxy-D-galactonate + H2O (R03033, EC 4.2.1.6). Catalysed by galactonate dehydratase: K6V26_06845.
* Thiamin monophosphate <=> Thiamine. Thiamin monophosphate + H2O <=> Thiamine + Orthophosphate (R02135, EC 3.1.3.1, 3.1.3.100). Catalysed by alkaline phosphatase: K6V26_07590; ribosome biogenesis GTPase / thiamine phosphate phosphatase: rsgA (K6V26_07690), rsgA (K6V26_25320).
* Thiamine <=> Thiamin diphosphate. ATP + Thiamine <=> AMP + Thiamin diphosphate (R00619, EC 2.7.6.2). Catalysed by thiamine pyrophosphokinase: K6V26_18810.
* ADP-glucose <=> Amylose. ADP-glucose + Amylose <=> ADP + Amylose (R02421, EC 2.4.1.21). Catalysed by starch synthase: K6V26_00975.
* Amylose <=> Starch (R02110, EC 2.4.1.18). Catalysed by 1,4-alpha-glucan branching enzyme: K6V26_05895.
* L-Threonine <=> 2-Oxobutanoate. L-Threonine <=> 2-Oxobutanoate + Ammonia (R00996, EC 4.3.1.19). Catalysed by threonine dehydratase: ilvA (K6V26_23435).
* (Gal)1 (GlcNAc)2 (S)1 <=> (Gal)1 (GlcNAc)1 (S)1. G13074 + H2O <=> G01391 + N-Acetyl-D-glucosamine (R07809, EC 3.2.1.52). Catalysed by hexosaminidase: K6V26_08450, K6V26_09700, K6V26_10620, K6V26_10970, K6V26_12220, K6V26_20455, K6V26_20715, K6V26_21625, K6V26_21800, K6V26_26300, K6V26_26440, K6V26_26560.
* (Gal)1 (GlcNAc)2 (S)2 <=> (Gal)1 (GlcNAc)1 (S)1. G13073 + H2O <=> G01391 + N-Acetyl-D-glucosamine 6-sulfate (R07810, EC 3.2.1.52). Catalysed by hexosaminidase: K6V26_08450, K6V26_09700, K6V26_10620, K6V26_10970, K6V26_12220, K6V26_20455, K6V26_20715, K6V26_21625, K6V26_21800, K6V26_26300, K6V26_26440, K6V26_26560.
* 7,8-Dihydroneopterin 3'-triphosphate <=> 6-Pyruvoyltetrahydropterin. 7,8-Dihydroneopterin 3'-triphosphate <=> 6-Pyruvoyltetrahydropterin + Triphosphate (R04286, EC 4.2.3.12). Catalysed by 6-pyruvoyltetrahydropterin/6-carboxytetrahydropterin synthase: queD.
* UDP-N-acetyl-alpha-D-glucosamine <=> UDP-N-acetyl-3-(1-carboxyvinyl)-D-glucosamine. Phosphoenolpyruvate + UDP-N-acetyl-alpha-D-glucosamine <=> UDP-N-acetyl-3-(1-carboxyvinyl)-D-glucosamine + Orthophosphate (R00660, EC 2.5.1.7). Catalysed by UDP-N-acetylglucosamine 1-carboxyvinyltransferase: murA (K6V26_14605).
* UDP-N-acetyl-3-(1-carboxyvinyl)-D-glucosamine <=> UDP-N-acetylmuramate. UDP-N-acetylmuramate + NAD+ <=> UDP-N-acetyl-3-(1-carboxyvinyl)-D-glucosamine + NADH + H+ (R03191, EC 1.3.1.98). Catalysed by UDP-N-acetylmuramate dehydrogenase: murB (K6V26_05775).
* UDP-N-acetyl-3-(1-carboxyvinyl)-D-glucosamine <=> UDP-N-acetylmuramate. UDP-N-acetylmuramate + NADP+ <=> UDP-N-acetyl-3-(1-carboxyvinyl)-D-glucosamine + NADPH + H+ (R03192, EC 1.3.1.98). Catalysed by UDP-N-acetylmuramate dehydrogenase: murB.
* Ammonia <=> L-Glutamine. ATP + L-Glutamate + Ammonia <=> ADP + Orthophosphate + L-Glutamine (R00253, EC 6.3.1.2). Catalysed by glutamine synthetase: K6V26_04515, K6V26_12990, K6V26_16975.
* (2R)-O-Phospho-3-sulfolactate <=> (2R)-3-Sulfolactate. (2R)-O-Phospho-3-sulfolactate + H2O <=> (2R)-3-Sulfolactate + Orthophosphate (R05789, EC 3.1.3.71). Catalysed by 2-phosphosulfolactate phosphatase: K6V26_14220.
* (2R)-3-Sulfolactate <=> 3-Sulfopyruvate. (2R)-3-Sulfolactate + NAD+ <=> 3-Sulfopyruvate + NADH + H+ (R07136, EC 1.1.1.37). Catalysed by malate dehydrogenase: mdh, K6V26_08230.
* N-Acetylornithine <=> L-Ornithine. N-Acetylornithine + H2O <=> Acetate + L-Ornithine (R00669, EC 3.5.1.16). Catalysed by acetylornithine deacetylase: K6V26_23950.
* L-Arginine <=> L-Ornithine + Urea. L-Arginine + H2O <=> L-Ornithine + Urea (R00551, EC 3.5.3.1). Catalysed by arginase: rocF (K6V26_19805).
* Sedoheptulose 7-phosphate <=> D-glycero-beta-D-manno-Heptose 7-phosphate (R05645, EC 5.3.1.28). Catalysed by D-sedoheptulose 7-phosphate isomerase: K6V26_21090.
* D-glycero-beta-D-manno-Heptose 1,7-bisphosphate <=> D-glycero-beta-D-manno-Heptose 1-phosphate. D-glycero-beta-D-manno-Heptose 1,7-bisphosphate + H2O <=> D-glycero-beta-D-manno-Heptose 1-phosphate + Orthophosphate (R05647, EC 3.1.3.82). Catalysed by D-glycero-D-manno-heptose 1,7-bisphosphate phosphatase: K6V26_21100.
* L-Tyrosine <=> 3-(4-Hydroxyphenyl)pyruvate. L-Tyrosine + 2-Oxoglutarate <=> 3-(4-Hydroxyphenyl)pyruvate + L-Glutamate (R00734, EC 2.6.1.1, 2.6.1.9). Catalysed by aspartate aminotransferase: K6V26_02470, K6V26_18975; histidinol-phosphate aminotransferase: hisC.
* O-Phospho-L-homoserine <=> L-Threonine. O-Phospho-L-homoserine + H2O <=> L-Threonine + Orthophosphate (R01466, EC 4.2.3.1). Catalysed by threonine synthase: thrC (K6V26_05600).
* (GalNAc)2 (GlcA)1 (S)1 <=> DWA-2. G13043 + H2O <=> DWA-2 + N-Acetylgalactosamine (R07824, EC 3.2.1.35). Catalysed by hyaluronoglucosaminidase: K6V26_08530.
* L-Serine <=> Pyruvate. L-Serine <=> Pyruvate + Ammonia (R00220, EC 4.3.1.17, 4.3.1.19). Catalysed by L-serine dehydratase: K6V26_11790; threonine dehydratase: ilvA.
* 8-Amino-7-(carboxyamino)nonanoate <=> Dethiobiotin. 8-Amino-7-(carboxyamino)nonanoate + ATP <=> Dethiobiotin + ADP + Orthophosphate (R12934, EC 6.3.3.3). Catalysed by dethiobiotin synthetase: bioD.
* 1D-myo-Inositol 3-phosphate <=> myo-Inositol. 1D-myo-Inositol 3-phosphate + H2O <=> myo-Inositol + Orthophosphate (R01187, EC 3.1.3.25). Catalysed by myo-inositol-1(or 4)-monophosphatase: K6V26_25895.
* L-Arginine <=> Agmatine. L-Arginine <=> Agmatine + CO2 (R00566, EC 4.1.1.19). Catalysed by arginine decarboxylase: K6V26_11660.
* Sulfate <=> Adenylyl sulfate. ATP + Sulfate <=> Diphosphate + Adenylyl sulfate (R00529, EC 2.7.7.4). Catalysed by sulfate adenylyltransferase subunit 1: cysN (K6V26_10135); sulfate adenylyltransferase subunit 2: cysD (K6V26_10140).
* Adenylyl sulfate <=> 3'-Phosphoadenylyl sulfate. ATP + Adenylyl sulfate <=> ADP + 3'-Phosphoadenylyl sulfate (R00509, EC 2.7.1.25). Catalysed by adenylylsulfate kinase: cysC (K6V26_10145).
* 1-Acyl-sn-glycerol 3-phosphate <=> Phosphatidate. Phosphatidate + CoA <=> 1-Acyl-sn-glycerol 3-phosphate + Acyl-CoA (R02241, EC 2.3.1.51). Catalysed by 1-acyl-sn-glycerol-3-phosphate acyltransferase: K6V26_19140, K6V26_28290.
* L-Glutamate <=> 4-Aminobutanoate. L-Glutamate <=> 4-Aminobutanoate + CO2 (R00261, EC 4.1.1.15). Catalysed by glutamate decarboxylase: K6V26_22445.
* alpha-D-Glucose 6-phosphate <=> D-Glucose 1-phosphate. D-Glucose 1-phosphate <=> alpha-D-Glucose 6-phosphate (R00959, EC 5.4.2.2). Catalysed by phosphoglucomutase: K6V26_01240.
* 12,18-Didecarboxysiroheme <=> Fe-coproporphyrin III (R12001). Catalysed by Fe-coproporphyrin III synthase: K6V26_23225.
* L-Arogenate <=> L-Phenylalanine. L-Arogenate <=> L-Phenylalanine + H2O + CO2 (R00691, EC 4.2.1.51). Catalysed by prephenate dehydratase: K6V26_13235.
* L-Glutamate 5-semialdehyde <=> L-Glutamate. L-Glutamate 5-semialdehyde + NADP+ + H2O <=> L-Glutamate + NADPH + H+ (R13148, EC 1.2.1.88). Catalysed by 1-pyrroline-5-carboxylate dehydrogenase: pruA (K6V26_02295).
* Nitrite <=> Ammonia. Ammonia + 2 H2O + 6 Ferricytochrome c <=> Nitrite + 6 Ferrocytochrome c + 6 H+ (R05712, EC 1.7.2.2). Catalysed by nitrite reductase (cytochrome c-552): nrfA (K6V26_02905), nrfA (K6V26_05190); cytochrome c nitrite reductase small subunit: nrfH (K6V26_02900).
* Hexadecanoic acid <=> Palmitoyl-CoA. ATP + Hexadecanoic acid + CoA <=> AMP + Palmitoyl-CoA + Diphosphate (R01280, EC 6.2.1.3). Catalysed by long-chain-fatty-acid---CoA ligase: K6V26_00850, K6V26_10105, K6V26_11225, K6V26_20990.
* D-Ribose 5-phosphate <=> 5-Phospho-alpha-D-ribose 1-diphosphate. ATP + D-Ribose 5-phosphate <=> AMP + 5-Phospho-alpha-D-ribose 1-diphosphate (R01049, EC 2.7.6.1). Catalysed by ribose-phosphate pyrophosphokinase: K6V26_16915.
* 2-Oxoadipate <=> Glutaryl-CoA. 2-Oxoadipate + CoA + NAD+ <=> Glutaryl-CoA + CO2 + NADH + H+ (R01933, EC 1.2.1.-). Catalysed by dihydrolipoyl dehydrogenase: lpdA; 2-oxoglutarate dehydrogenase E2 component (dihydrolipoamide succinyltransferase): K6V26_08105.
* Malonyl-[acyl-carrier protein] + Hexadecanoyl-[acp] <=> 3-Oxostearoyl-[acp]. Hexadecanoyl-[acp] + Malonyl-[acyl-carrier protein] <=> 3-Oxostearoyl-[acp] + Acyl-carrier protein + CO2 (R07762, EC 2.3.1.179). Catalysed by 3-oxoacyl-[acyl-carrier-protein] synthase II: fabF.
* 3-Oxostearoyl-[acp] <=> (3R)-3-Hydroxyoctadecanoyl-[acyl-carrier protein]. 3-Oxostearoyl-[acp] + NADPH + H+ <=> (3R)-3-Hydroxyoctadecanoyl-[acyl-carrier protein] + NADP+ (R07763, EC 1.1.1.100). Catalysed by 3-oxoacyl-[acyl-carrier protein] reductase: K6V26_04120, fabG, K6V26_14425.
* (2E)-Octadecenoyl-[acp] <=> Octadecanoyl-[acyl-carrier protein]. (2E)-Octadecenoyl-[acp] + NADH + H+ <=> Octadecanoyl-[acyl-carrier protein] + NAD+ (R07765, EC 1.3.1.9). Catalysed by enoyl-[acyl-carrier protein] reductase I: K6V26_25345; enoyl-[acyl-carrier protein] reductase II: K6V26_07535.
* Octanoic acid <=> [Lipoyl-carrier protein E2]-N6-octanoyl-L-lysine. ATP + Octanoic acid + Lipoyl-carrier protein E2 <=> [Lipoyl-carrier protein E2]-N6-octanoyl-L-lysine + AMP + Diphosphate (R12429, EC 6.3.1.20). Catalysed by lipoate---protein ligase: K6V26_08110.
* Propanoyl-CoA <=> Propanoyl phosphate. Propanoyl-CoA + Orthophosphate <=> Propanoyl phosphate + CoA (R00921, EC 2.3.1.8). Catalysed by phosphate acetyltransferase: pta.
* L-Glutamate <=> L-Glutamine. L-Glutamine + H2O <=> L-Glutamate + Ammonia (R00256, EC 3.5.1.2, 6.3.5.5). Catalysed by glutaminase: glsA (K6V26_22440); carbamoyl-phosphate synthase large subunit: carB; carbamoyl-phosphate synthase small subunit: carA.
* 2-Oxoglutaramate <=> 2-Oxoglutarate. 2-Oxoglutaramate + H2O <=> 2-Oxoglutarate + Ammonia (R00269, EC 3.5.1.3). Catalysed by omega-amidase: K6V26_02060, K6V26_23565.
* L-Glutamate <=> D-Glutamate (R00260, EC 5.1.1.3). Catalysed by glutamate racemase: murI (K6V26_17765).
* 2-Oxoglutarate <=> L-Glutamate. 2 L-Glutamate + NADP+ <=> L-Glutamine + 2-Oxoglutarate + NADPH + H+ (R00114, EC 1.4.1.13). Catalysed by glutamate synthase (NADPH) large chain: gltB; glutamate synthase (NADPH) small chain: K6V26_12920, gltA.
* L-Glutamate <=> (S)-1-Pyrroline-5-carboxylate. (S)-1-Pyrroline-5-carboxylate + NAD+ + 2 H2O <=> L-Glutamate + NADH + H+ (R00707, EC 1.2.1.88). Catalysed by 1-pyrroline-5-carboxylate dehydrogenase: pruA.
* (4R)-4-Hydroxy-2-oxoglutarate <=> L-erythro-4-Hydroxyglutamate. L-erythro-4-Hydroxyglutamate + 2-Oxoglutarate <=> (4R)-4-Hydroxy-2-oxoglutarate + L-Glutamate (R05052, EC 2.6.1.1). Catalysed by aspartate aminotransferase: K6V26_02470, K6V26_18975.
* L-erythro-4-Hydroxyglutamate <=> L-1-Pyrroline-3-hydroxy-5-carboxylate. L-1-Pyrroline-3-hydroxy-5-carboxylate + NAD+ + 2 H2O <=> L-erythro-4-Hydroxyglutamate + NADH + H+ (R04444, EC 1.2.1.88). Catalysed by 1-pyrroline-5-carboxylate dehydrogenase: pruA.
* L-erythro-4-Hydroxyglutamate <=> L-1-Pyrroline-3-hydroxy-5-carboxylate. L-1-Pyrroline-3-hydroxy-5-carboxylate + NADP+ + 2 H2O <=> L-erythro-4-Hydroxyglutamate + NADPH + H+ (R04445, EC 1.2.1.88). Catalysed by 1-pyrroline-5-carboxylate dehydrogenase: pruA.
* L-erythro-4-Hydroxyglutamate <=> L-4-Hydroxyglutamate semialdehyde. L-erythro-4-Hydroxyglutamate + NADH + H+ <=> L-4-Hydroxyglutamate semialdehyde + NAD+ + H2O (R05051, EC 1.2.1.88). Catalysed by 1-pyrroline-5-carboxylate dehydrogenase: pruA.
* Glycolaldehyde <=> Glycolate. Glycolaldehyde + NAD+ + H2O <=> Glycolate + NADH + H+ (R01333, EC 1.2.1.21). Catalysed by lactaldehyde dehydrogenase / glycolaldehyde dehydrogenase: aldA (K6V26_06910).
* Pyridoxine <=> Pyridoxine phosphate. ATP + Pyridoxine <=> ADP + Pyridoxine phosphate (R01909, EC 2.7.1.35). Catalysed by pyridoxine kinase: K6V26_05910.
* Hydroxypyruvate <=> 2-Hydroxy-3-oxopropanoate (R01394, EC 5.3.1.22). Catalysed by hydroxypyruvate isomerase: K6V26_22985.
* Glycine <=> L-2-Amino-3-oxobutanoic acid. Acetyl-CoA + Glycine <=> CoA + L-2-Amino-3-oxobutanoic acid (R00371, EC 2.3.1.29). Catalysed by glycine C-acetyltransferase: kbl (K6V26_11255).
* Glycine <=> L-Threonine. L-Threonine <=> Glycine + Acetaldehyde (R00751, EC 4.1.2.48). Catalysed by threonine aldolase: K6V26_03190.
* Ammonia <=> Hydroxylamine. Ammonia + NAD+ + H2O <=> Hydroxylamine + NADH + H+ (R00143, EC 1.7.99.1). Catalysed by hydroxylamine reductase: hcp (K6V26_02995).
* Acetate <=> Acetyl adenylate. ATP + Acetate <=> Diphosphate + Acetyl adenylate (R00316, EC 6.2.1.1). Catalysed by acetyl-CoA synthetase: K6V26_00890.
* Acetyl adenylate <=> Acetyl-CoA. Acetyl adenylate + CoA <=> AMP + Acetyl-CoA (R00236, EC 6.2.1.1). Catalysed by acetyl-CoA synthetase: K6V26_00890.
* Acetaldehyde <=> Phosphonoacetaldehyde. Phosphonoacetaldehyde + H2O <=> Acetaldehyde + Orthophosphate (R00747, EC 3.11.1.1). Catalysed by phosphonoacetaldehyde hydrolase: K6V26_21570.
* alpha-D-Ribose 1,2-cyclic phosphate 5-phosphate <=> D-Ribose 1,5-bisphosphate. alpha-D-Ribose 1,2-cyclic phosphate 5-phosphate + H2O <=> D-Ribose 1,5-bisphosphate (R10205, EC 3.1.4.55). Catalysed by phosphoribosyl 1,2-cyclic phosphate phosphodiesterase: K6V26_05780.
* Methylglyoxal <=> Pyruvate. Methylglyoxal + NAD+ + H2O <=> Pyruvate + NADH + H+ (R00203, EC 1.2.1.22). Catalysed by lactaldehyde dehydrogenase / glycolaldehyde dehydrogenase: aldA.
* Pyruvate <=> Acetyl-CoA. Acetyl-CoA + Formate <=> CoA + Pyruvate (R00212, EC 2.3.1.54). Catalysed by formate C-acetyltransferase: pflB (K6V26_26400).
* Pyruvate <=> (R)-Lactate. (R)-Lactate + NAD+ <=> Pyruvate + NADH + H+ (R00704, EC 1.1.1.28). Catalysed by D-lactate dehydrogenase: K6V26_09115.
* Pyruvate <=> L-Cysteine. L-Cysteine + H2O <=> Hydrogen sulfide + Pyruvate + Ammonia (R00782, EC 4.4.1.13). Catalysed by cysteine-S-conjugate beta-lyase: K6V26_16450, K6V26_20680.
* L-Cystine <=> Thiocysteine. L-Cystine + H2O <=> Pyruvate + Ammonia + Thiocysteine (R02408, EC 4.4.1.13). Catalysed by cysteine-S-conjugate beta-lyase: K6V26_16450, K6V26_20680.
